Valine, leucine and isoleucine biosynthesis in Saccharomyces cerevisiae S288C
Subsystem of The Consensus Genome-Scale Metabolic Model of Yeast (SystemsBioinformatics/pub-data), a genome-scale metabolic model of Saccharomyces cerevisiae S288C. It holds 22 reactions and 12 genes.

- (2S)-2-isopropyl-3-oxosuccinate + H+ => 4-methyl-2-oxopentanoate + carbon dioxide in the mitochondrion. 2-oxo-4-methyl-3-carboxypentanoate decarboxylation (EC 2.6.1.42), encoded by BAT1 [YHR208W].
- 2-oxoglutarate + L-leucine <=> 4-methyl-2-oxopentanoate + L-glutamate in the mitochondrion. leucine transaminase (EC 2.6.1.42), encoded by BAT1 [YHR208W].
- 2-oxoglutarate + L-isoleucine <=> (S)-3-methyl-2-oxopentanoate + L-glutamate in the mitochondrion. isoleucine transaminase (EC 2.6.1.42), encoded by BAT1 [YHR208W].
- 2-oxoglutarate + L-valine <=> 3-methyl-2-oxobutanoate + L-glutamate in the mitochondrion. valine transaminase, mitochondiral (EC 2.6.1.42), encoded by BAT1 [YHR208W].
- 3-methyl-2-oxobutanoate + acetyl-CoA + H2O => 2-isopropylmalate + coenzyme A + H+ in the mitochondrion. 2-isopropylmalate synthase (EC 2.3.3.13), encoded by LEU4 [YNL104C].
- (2R,3S)-3-isopropylmalate <=> 2-isopropylmaleic acid + H2O in the cytoplasm. 3-isopropylmalate dehydratase (EC 4.2.1.33), encoded by LEU1 [YGL009C].
- 2-isopropylmaleic acid + H2O <=> 2-isopropylmalate in the cytoplasm. 2-isopropylmalate hydratase (EC 4.2.1.33), encoded by LEU1 [YGL009C].
- (2R,3S)-3-isopropylmalate + NAD => (2S)-2-isopropyl-3-oxosuccinate + H+ + NADH in the cytoplasm. 3-isopropylmalate dehydrogenase (EC 1.1.1.85), encoded by LEU2 [YCL018W].
- (2S)-2-isopropyl-3-oxosuccinate + H+ => 4-methyl-2-oxopentanoate + carbon dioxide in the cytoplasm. 2-oxo-4-methyl-3-carboxypentanoate decarboxylation (EC 2.6.1.42), encoded by BAT2 [YJR148W].
- 2-oxoglutarate + L-leucine <=> 4-methyl-2-oxopentanoate + L-glutamate in the cytoplasm. leucine transaminase (EC 2.6.1.42), encoded by BAT2 [YJR148W].
- 2-oxoglutarate + L-isoleucine <=> (S)-3-methyl-2-oxopentanoate + L-glutamate in the cytoplasm. isoleucine transaminase (EC 2.6.1.42), encoded by BAT2 [YJR148W].
- 2-oxoglutarate + L-valine <=> 3-methyl-2-oxobutanoate + L-glutamate in the cytoplasm. valine transaminase (EC 2.6.1.42), encoded by BAT2 [YJR148W].
- 3-methyl-2-oxobutanoate + acetyl-CoA + H2O => 2-isopropylmalate + coenzyme A + H+ in the cytoplasm. 2-isopropylmalate synthase (EC 2.3.3.13), encoded by LEU4 [YNL104C] or LEU9 [YOR108W].
- H+ + 2 pyruvate => 2-acetyllactic acid + carbon dioxide in the mitochondrion. acetolactate synthase (EC 2.2.1.6), encoded by (ILV6 [YCL009C] and ILV2 [YMR108W]) or ILV2 [YMR108W].
- 2-acetyllactic acid + H+ + NADPH => (R)-2,3-dihydroxy-3-methylbutanoate + NADP(+) in the mitochondrion. acetohydroxy acid isomeroreductase (EC 1.1.1.86), encoded by ILV5 [YLR355C].
- (R)-2,3-dihydroxy-3-methylbutanoate => 3-methyl-2-oxobutanoate + H2O in the mitochondrion. dihydroxy-acid dehydratase (2,3-dihydroxy-3-methylbutanoate) (EC 4.2.1.9), encoded by ILV3 [YJR016C].
- L-serine => ammonium + pyruvate in the cytoplasm. L-serine deaminase (EC 4.3.1.17, 4.3.1.19), encoded by CHA1 [YCL064C].
- L-threonine => 2-oxobutanoate + ammonium in the cytoplasm. L-threonine deaminase (EC 4.3.1.17, 4.3.1.19), encoded by CHA1 [YCL064C].
- L-threonine => 2-oxobutanoate + ammonium in the mitochondrion. L-threonine deaminase (EC 4.3.1.19), encoded by ILV1 [YER086W].
- 2-oxobutanoate + H+ + pyruvate => (S)-2-acetyl-2-hydroxybutanoate + carbon dioxide in the mitochondrion. 2-aceto-2-hydroxybutanoate synthase (EC 2.2.1.6), encoded by (ILV6 [YCL009C] and ILV2 [YMR108W]) or ILV2 [YMR108W].
- (S)-2-acetyl-2-hydroxybutanoate + H+ + NADPH => (2R,3R)-2,3-dihydroxy-3-methylpentanoate + NADP(+) in the mitochondrion. ketol-acid reductoisomerase (2-aceto-2-hydroxybutanoate) (EC 1.1.1.86), encoded by ILV5 [YLR355C].
- (2R,3R)-2,3-dihydroxy-3-methylpentanoate => (S)-3-methyl-2-oxopentanoate + H2O in the mitochondrion. dihydroxy-acid dehydratase (2,3-dihydroxy-3-methylpentanoate) (EC 4.2.1.9), encoded by ILV3 [YJR016C].

Genes: ILV6, ILV2, LEU1, LEU4, LEU9, BAT2, BAT1, LEU2, ILV5, ILV3, CHA1, ILV1